Lysine degradation in Bordetella bronchiseptica 253
Subsystem of KBase model GCF_000318015.1, a genome-scale metabolic model of Bordetella bronchiseptica 253. It holds 3 reactions and 10 genes.
The model file names no subsystems; reactions are grouped by the subsystem or pathway that their identifiers have in BiGG, VMH, KEGG or MetaCyc, so a group may be only a fragment of its pathway.

1. L-lysine carboxy-lyase (cadaverine-forming), EC 4.1.1.18
   L-Lysine + H+ -> CO2 + Cadaverine  (cytosol)
   Genes: BN112_2592

2. 6-Amino-2-oxohexanoate cyclation
   2-Oxo-6-aminocaproate -> H2O + H+ + delta1-Piperideine-2-carboxylate  (cytosol)

3. Butanoyl-CoA:(acceptor) 2,3-oxidoreductase, EC 1.3.1.44, 1.3.8.1
   NADH + H+ + Crotonyl-CoA -> NAD + Butyryl-CoA  (cytosol)
   Genes: BN112_2828 and BN112_2680 and BN112_3838 and BN112_4008 and BN112_3670 and BN112_4307 and BN112_3480 and BN112_2848 and BN112_1719